L-arginine biosynthesis II (acetyl cycle) in an organism or community that the file does not name
Subsystem of output_orthofinder_from_CFT073 (PaulineGHG/aucomana), a genome-scale metabolic model of an organism or community that the file does not name. It holds 8 reactions and 10 genes.

- 2-oxoglutarate + N-acetyl-L-ornithine <=> N-acetyl-L-glutamate 5-semialdehyde + L-glutamate in the cytosol. Acetylornithine aminotransferase, encoded by LF82_0119.
- N-acetyl-L-glutamate 5-semialdehyde + NADP+ + phosphate <=> H+ + N-acetylglutamyl-phosphate + NADPH in the cytosol. N-acetyl-gamma-glutamyl-phosphate reductase, encoded by LF82_0118.
- N-acetyl-L-glutamate + ATP <=> N-acetylglutamyl-phosphate + ADP in the cytosol. Acetylglutamate kinase, encoded by LF82_0117.
- L-glutamate + acetyl-CoA <=> H+ + N-acetyl-L-glutamate + CoA in the cytosol. Amino-acid acetyltransferase, encoded by LF82_0116.
- 2 ATP + hydrogencarbonate + L-glutamine + H2O => L-glutamate + carbamoyl phosphate + 2 ADP + phosphate + 2 H+ in the cytosol. Carbamoyl-phosphate synthase, encoded by (LF82_0265) or (LF82_0266).
- L-ornithine + carbamoyl phosphate <=> H+ + L-citrulline + phosphate in the cytosol. Ornithine carbamoyltransferase, encoded by (LF82_0123) or (LF82_715).
- L-aspartate + ATP + L-citrulline => H+ + L-arginino-succinate + diphosphate + AMP in the cytosol. Argininosuccinate synthase, encoded by LF82_0121.
- L-arginino-succinate <=> fumarate + L-arginine in the cytosol. Argininosuccinate lyase, encoded by LF82_0122.

Genes: LF82_0117, LF82_0119, LF82_0122, LF82_0121, LF82_0265, LF82_0266, LF82_0118, LF82_0116, LF82_0123, LF82_715